One subsystem of AGORA2 Streptococcus agalactiae BSU133, a genome-scale metabolic model of Streptococcus agalactiae BSU133, version 2.01: 480 reactions and 121 genes.

1. Demand for ATP, Cytosolic
   ATP + Water → ADP + proton + hydrogenphosphate  (cytosol)

2. DNA replication
   → DNA replication  (cytosol)
   Genes: unknown gene and (SAG0103_RS112425 or WP_001152975.1) and SAG0103_RS113420 and SAG0103_RS115805 and SAG0103_RS114055 and (WP_000246611.1 or SAG0103_RS120080) and (SAG0103_RS113805 or WP_001106191.1 or gyrB) and (WP_000734872.1 or WP_017647266.1 or SAG0103_RS116190) and SAG0103_RS113120 and (SAG0103_RS118575 or dnaA) and SAG0103_RS112825 and SAG0103_RS111145 and unknown gene and SAG0103_RS115555 and SAG0103_RS115900 and (SAG0103_RS115225 or SAG0103_RS112520) and SAG0103_RS115810 and (SAG0103_RS111240 or QOR44_RS07790) and SAG0103_RS111765 and (SAG0103_RS111235 or WP_000221690.1) and SAG0103_RS118580 and SAG0103_RS112925 and SAG0103_RS111360

3. Protein biosynthesis
   → Protein biosynthesis  (cytosol)
   Genes: SAG0103_RS114765 and SAG0103_RS114755 and SAG0103_RS111575 and SAG0103_RS114710 and SAG0103_RS114840 and SAG0103_RS117655 and SAG0103_RS117470 and SAG0103_RS118965 and (SAG0103_RS115560 or fmt) and SAG0103_RS113950 and SAG0103_RS114680 and SAG0103_RS112205 and SAG0103_RS116505 and SAG0103_RS114720 and SAG0103_RS116530 and SAG0103_RS111075 and unknown gene and SAG0103_RS115330 and SAG0103_RS118710 and SAG0103_RS119110 and SAG0103_RS113485 and SAG0103_RS114775 and SAG0103_RS114685 and SAG0103_RS114760 and SAG0103_RS112130 and SAG0103_RS114800 and SAG0103_RS112730 and SAG0103_RS111770 and SAG0103_RS118715 and SAG0103_RS114730 and SAG0103_RS114830 and SAG0103_RS113295 and SAG0103_RS115170 and SAG0103_RS115975 and SAG0103_RS113905 and unknown gene and SAG0103_RS118630 and SAG0103_RS114690 and SAG0103_RS118260 and SAG0103_RS115970 and SAG0103_RS113875 and SAG0103_RS111565 and SAG0103_RS117350 and SAG0103_RS117355 and SAG0103_RS118680 and SAG0103_RS114695 and SAG0103_RS116725 and SAG0103_RS114715 and SAG0103_RS116200 and SAG0103_RS118705 and SAG0103_RS114770 and SAG0103_RS116475 and SAG0103_RS118700 and SAG0103_RS114735 and SAG0103_RS114815 and SAG0103_RS112720 and SAG0103_RS115340 and SAG0103_RS113015 and SAG0103_RS114340 and SAG0103_RS118980 and SAG0103_RS114745 and SAG0103_RS114150 and SAG0103_RS114725 and SAG0103_RS112475 and SAG0103_RS115165 and SAG0103_RS111755 and SAG0103_RS114740 and SAG0103_RS119315 and SAG0103_RS116480 and SAG0103_RS114780 and SAG0103_RS110920 and SAG0103_RS111570 and SAG0103_RS114805 and SAG0103_RS114705 and SAG0103_RS114890 and (SAG0103_RS117275 or SAG0103_RS114750) and SAG0103_RS114700

4. RNA transcription
   → RNA transcription  (cytosol)
   Genes: SAG0103_RS116710 and SAG0103_RS116715 and (WP_000754611.1 or SAG0103_RS119820) and SAG0103_RS114810 and (WP_001871254.1 or SAG0103_RS116185) and SAG0103_RS119675 and unknown genes and SAG0103_RS114920 and SAG0103_RS113425 and SAG0103_RS113440 and SAG0103_RS113445 and SAG0103_RS114985

Boundary reactions, cytosol, leaves the system: 5-deoxyribose; 5-Methylthio-D-ribose; Hydroquinone; Sodium; Biotin; 5-Deoxyadenosine; teichuronic acid (GlcA + GalNac, 45 repeating unit).

Boundary reactions, cytosol, both ways: 4,5-dihydroxy-2,3-pentanedione; Produced biomass; Peptidoglycan polymer (n-1 subunits); Sulfur.

Boundary reactions, extracellular space, both ways: 1-hydroxy S-ibuprofen; 1-hydroxy S-ibuprofen-glucuronide; 1-OH-midazolam-glucuronide; 1-OH-midazolam; meso-2,6-Diaminoheptanedioate; 2-hydroxy-atorvastatin-acid / ortho-hydroxy-atorvastatin acid; 2-hydroxy-atorvastatin-acyl-glucuronide; 2-hydroxy-atorvastatin-lactone / ortho-hydroxy-atorvastatin lactone; 2-hydroxy-atorvastatin-lactone-glucuronide; 2-hydroxy-S-ibuprofen; 2-hydroxy S-ibuprofen-glucuronide; 2-Hydroxycarbamazepine; 2-Hydroxy Carbamazepine Glucuronide; 2-Hydroxymetronidazole; 2-Hydroxymetronidazole Glucuronide; 3-hydroxy S-ibuprofen; 3-hydroxy S-ibuprofen-glucuronide; 3-methoxy-acetaminophen; 3-Hydroxycarbamazepine; 3-Hydroxy Carbamazepine Glucuronide; 3-Hydroxydesloratadine; 3-Hydroxydesloratadine Glucuronide; 3-Hydroxy N-Desethylamiodarone (3-Hydroxy_MDEA) (M8); 3-Hydroxy N-Desethylamiodarone Glucuronide (3-Hydroxy_MDEA_Glc) (M15); 3-Hydroxymorphinan; 3-Hydroxymorphinan O-Glucuronide; 4-Amino-5-hydroxymethyl-2-methylpyrimidine; 4-Dehydroxytempol; 4-Dehydroxytempol 1-O-Glucuronide; 4-OH-midazolam-glucuronide; 4-Hydroxydiclofenac; 4-Hydroxydiclofenac Glucuronide; 4-Hydroxybenzyl Ketoprofen; 4-Hydroxybenzyl Ketoprofen Glucuronide; 4-Hydroxy Levamisole (M1); 4-Hydroxy Levamisole Glucuronide; 4-Hydroxymethamphetamine; 4-Hydroxymethamphetamine Glucuronide; 4-Hydroxypropanolol; 4-Hydroxypropranolol Glucuronide; 4-Hydroxytriazolam; 4-Hydroxy Triazolam Glucuronide; 4-Hydroxyvoriconazole; 4-Hydroxyvoriconazole Glucuronide; 4-OH-midazolam; 5-Hydroxy-Sulfapyridine; 5-Hydroxy-Sulfapyridine-O-Glucuronide; 5-hydroxy-fluvastatin; 5-hydroxy-fluvastatin-glucuronide; 6-beta-OH-gliclazide; 6-beta-OH-gliclazide-glucuronide; 6-hydroxy-fluvastatin; 6-hydroxy-fluvastatin-glucuronide; 7-Aminoclonazepam; 7-beta-OH-gliclazide; 7-beta-OH-gliclazide-glucuronide; 7-hydroxy-Efavirenz; 7-hydroxy-Efavirenz Glucuronide; 8,14-Dihydroxyefavirenz; 8,14-Dihydroxyefavirenz Glucuronide; 8-hydroxy-Efavirenz; 8-hydroxy-Efavirenz Glucuronide; chenodeoxycholate; N-Hydroxylated Phenacetin; N-Hydroxylated Phenacetin Glucuronide; R-6-Hydroxywarfarin; R-6-Hydroxywarfarin Glucuronate; R-7-Hydroxywarfarin; R-7-Hydroxy Warfarin Glucuronate; R-8-Hydroxywarfarin; R-8-Hydroxywarfarin Glucuronate; S-4-Hydroxywarfarin; S-4-Hydroxywarfarin Glucuronate; S-6-Hydroxywarfarin; S-6-Hydroxywarfarin Glucuronate; Acetate; Acetyl 4-Aminobenzoylglycine; Acetyl 4-Aminobenzoylglycine Glucuronide; Acetaldehyde; N-acetyl-D-glucosamine; acetaminophen/ paracetamol; Acetaminophen Glucuronide; Acetaminophen glucuronide; N-acetylneuraminate; (R)-Acetoin; Adenine; Adenosylcobalamin; L-alanine; L-alanyl-L-aspartate; L-alanyl-L-glutamine; L-alanyl-L-glutamate; L-alanylglycine; L-alanyl-L-histidine; L-alanyl-L-leucine; L-alanyl-L-threonine; 4-Hydroxyalprazolam; 4-Hydroxyalprazolam Glucuronide; Alpha-Hydroxyalprazolam; Alpha-Hydroxyalprazolam Glucuronide; Desmethylalfentanil (AM14); Desmethylalfentanil Glucuronide (AM14 Glucuronide); AM1c (cyclosporine); AM1c-glucuronide (cyclosporine); N-(4-Hydroxyphenyl)Propanamide (AM5); N-(4-Hydroxyphenyl)Propanamide Glucuronide (AM5 Glucuronide); Desmethylnoralfentanil (AM6); Desmethylnoralfentanil Glucuronide (AM6 Glucuronide); Amiodarone; Carboxylamiodarone (M12); Carboxylamiodarone Glucuronide (M19); Amiodarone Glucuronide (M16); 4-Aminobenzoylglycine; 4-Aminobenzoylglycine Glucuronide; Oxidation Product Of M3 M6; Amantadine M6 Glucuronide; 7-Amino Nitrozepam; L-arabinose; Arbutin; L-arginine; Arsenobetaine; L-asparagine; L-aspartate; atorvastatin-acid; atorvastatin-acyl-glucuronide / G2; atorvastatin-ether-glucuronide -G1; atorvastatin-lactone; atorvastatin-lactone-ether-glucuronide / G3; (Bis-(P-Hydroxyphenyl)-Pyridyl-2-Methane; Bis-(P-Hydroxy-Phenyl)-Pyridyl-2-Methane Glucuronide; BILR 355; BILR M10; BILR M12; BILR M14; BILR M15; BILR M16; BILR M7; Bosentan; Bosentan Glucuronide; Biotin; benzoate; Benzoic Acid Glucuronide; calcium(2+); S-carboxy ibuprofen; S-carboxy ibuprofen glucuronide; Carbamazepine; Carbamazepine Glucuronide; Cadmium; CD6168; CD6168 Glucuronide; cellobiose.

Boundary reactions, extracellular space, both ways: L-cysteinylglycine; Chloramphenicol; Chloramphenicol 3-Glucuronide; Choline; Cholate; Choline sulfate; Citrate; Chloride; Celecoxib; Carboxycelecoxib; Carboxycelecoxib Glucuronide; Celecoxib Glucuronide; Clopidogrel Carboxylic Acid; Clopidogrel Acyl-Beta-D-Glucuronide; Carbon dioxide; Co2+; L-Carnitine; cerivastatin-M1; cerivastatin-M23; crotonobetaine; Cu2+; cerivastatin-M1-glucuronide; cerivastatin-M23-glucuronide; L-cysteine; Clonazepam; Deaminated Amiodarone (M5); Deaminated Amiodarone Glucuronide (M14); Diclofenac; Diclofenac Acyl Glucuronide; deoxycholic acid; Di-N-Desethylamiodarone (DDEA); Di-N-Desethylamiodarone Glucuronide Conjugate (DDEA_Glc); Desmethylastemizole; Desmethylastemozole Glucuronide; Gemcitabine; 2,2-Difluorodeoxyuridine; glycochenodeoxycholate; 1,4-Dihydroxy-2-naphthoate; Diacetyl; Digoxin; Digoxin 16-Glucuronide; Deleobuvir; Deleobuvir Glucuronide; 5-O-Desmethyl Donepezil; 6-O-Desmethyldonepezil; Donepezil Metabolite M11; Donepezil Metabolite M12; Donepezil Metabolite M13; Donepezil Metabolite M14; Donepezil Metabolite M9; Etravarine Dihydroxylated (M4, M5, M6); Etravarine Dihydroxylated Glucuronide; Dihydroxyvoriconazole; Dihydroxyvoriconazole Glucuronide; 2-deoxy-D-ribose; Dextrorphan; Dextrorphan O-Glucuronide; Efavirenz; Efavirenz Glucuronide; Eltrombopag; Eltrombopag Glucuronide (M2); Eltrombopag M3 (Glucuronide Conjugate); Eltrombopag M4 (Glucuronide Conjugate); Estradiol c; 17beta-estradiol 3-glucosiduronic acid; Estriol c; 16-Glucuronide-estriol; Estrone cytosol; estrone 3-glucosiduronic acid; Ethanol; Ezetimibe; Ezetimibe Glucuronide; Fe2+; Fe3+; Ferrichrome; Formate; D-Fructose; fluvastatin; fluvstatin-glucuronide; des-isopropyl-dihydro-fluvastatin-tetranor; des-isopropyl-dihydro-fluvastatin-tetranor-glucuronide; D-Galactose; galactitol; D-Glucosamine; gamma-butyrobetaine; glycocholate; glucuronide-conjugate of 3-methoxy-acetaminophen; D-glucose; D-glucuronate; L-glutamine; Galantamine; Galantamine Glucuronide; L-glutamate; Glycine; Glycyl-L-asparagine; Glycyl-L-aspartate; glycine betaine; Glycerol; Glycerol 3-phosphate; Gly-Cys; Glycyl-L-glutamine; Glycyl-L-glutamate; Glycylleucine; Glycyl-L-methionine; Glycylphenylalanine; Glycylproline; Glycyl-L-tyrosine; Gemfibrozil; Gemfibrozil 1-O-Beta-Glucuronide; Gemfibrozil M1 (4-Ring Hydroxylated Metabolite); Gemfibrozil M2 (Benzyl Alcohol Metabolite); Gemfibrozil M3 (Benzoic Acid Metabolite); M3 Glucuronide; M2 Glucuronide; M1 Glucuronide; glucuronide-thiomethyl-acetaminophen conjugate; proton; Water; Hydrogen sulfide; L-histidine; Hesperetin; Hesperetin 3,7-Diglucuronide; Hesperetin 3-O-Glucuronide (Aglycone Of Hesperidin); Hesperetin 3-O-Sulfate; Hesperetin 3-O-Glucuronide 7-Sulfate; Hesperetin 7-O-Glucuronide (Aglycone Of Hesperidin); Hesperetin 7-O-Sulfate; Hesperetin 7-O-Glucuronide 3-Sulfate; ibuprofen-S; ibuprofen acyl glucuronide; L-isoleucine; Indomethacin; Indomethacin Glucuronide; Indinavir; Indanyl Glucuronide M1; Isosorbide 5-Mononitrate; Isosorbide 5-Mononitrate 2-Beta-D-Glucuronide; potassium; Ketoprofen (2-(3-Benzoylphenyl)Propionic Acid); Ketoprofen Glucuronide; D-lactate; L-lactate; L-leucine; Losartan-E3174/ losartan-M6; Losartan; Losartan-N1-glucuronide; Losartan-M4 (glucuronide derivative); Losartan-N2-glucuronide / Losartan-M7; L-lysine; Maltose.

Boundary reactions, extracellular space, both ways: Maltohexaose; maltotriose; D-Mannose; mannotriose (beta-1,4); Midazolam; Midazolam Glucuronide; Midazolam-Glucuronide; D-Methionine; L-methionine; L-methionyl-L-alanine; L-methionine-R-sulfoxide; L-Methionine Sulfoxide; magnesium; Misonidazole; Misonidazole Glucuronide; Mn2+; D-Mannitol; Menaquinone 7; Menaquinone 8; Morphine; Morphine 3-Glucuronide; Morphine 6-Glucuronide; Metronidazole; Metronidazole Beta-D-Glucuronide; Sodium; Nicotinate; Nitrosochloramphenicol; Ammonium; Nisoldipine (M5); Nisoldipine (M5) Glucuronide; Norverapamil; Norverapamil Glucuronide; Nitrazepam, Benzalin, Neozepam; O2; O-Desmethylepigalantamine; O-Desmethylepigalantamine Glucuronide; O-Desmethylgalantamine; O-Desmethylgalantamine Glucuronide; Etravarine Monohydroxylated (M1, M2, M3); Etravarine Monohydroxylated Glucuronide (M7); P-Hydroxyphenobarbital; Phenobarbital O-Glucuronide; Ornithine; L-phenylalanine; Protoheme; p-hydroxyphenylpropionic acid; 3-(3-Hydroxyphenyl)Propionate Glucuronide; Phenacetin Glucuronide; hydrogenphosphate; (R)-Pantothenate; L-proline; Probenecid; Probenecid Acyl Beta-D-Glucuronide; Prontosil; Prontosil Glucuronide; Propranolol; Propranolol Glucuronide; Paroxetine Mi; Paroxetine Mii; Paroxetine Mii Glucuronide; Paroxetine Mi Glucuronide; Putrescine; pitavastatin; pitavastatin-glucuronide; pullulan (n=1200 repeat units, alpha-1,4 and alph-1,6 bounds); pravastatin; pravastatin glucuronide; Ubiquinone-8; R406; Lactam N-Glucuronide Of R406; R529; Glucuronide R529; Regorafenib; regorafenib-N-ß-glucuronide; Repaglinide; Repaglinide Acyl-Beta-D-Glucuronide; D-ribose; Riboflavin; SKF 104557 (N-Despropyl Ropinirole); SKF 104557 Carbamyl Glucuronide; SKF 96990; SKF 96990 Glucuronide; Hydroxy Ropinirole; SKF 89124 Glucuronide; rosuvastatin; rosuvastatin-glucuronide; Salicin; Sb-611855 (Intermediate Of M3); Sb_Y (Intermediate Of M4); D-glucitol; SCH 488128; SCH 57871; SCH 57871 Glucuronide; L-serine; Nw 1689 (N-Dealkylated Safinamide); Nw 1689 Acyl Glucuronide; Sulfathiazole; Sulfathiazole Glucuronide; simvastatin-acyl-glucuronide; 2-Sulfamoylacetylphenol; 2-Sulfamoylacetylphenol Glucuronide; simvastatin dihydroxy acid form; SN-38; SN38 glucuronide; sulfate; Spermidine; Sulfinpyrazone; Sulfinpyrazone Glucuronide; Sulfinpyrazone Sulfone; Sulfinpyrazone Sulfone Glucuronide; Sitagliptin; Sitagliptin M3 (Ether Glucuronide Conjugate Of A Hydroxylated Derivative); Sitagliptin M4 (N-Carbomyl Glucuronide Conjugate); Succinate; Sucrose; N-(2-Methyl-3-Chlorophenyl)-Anthranilic Acid; Taurine; taurocholate; taurochenodeoxycholate; Taurodeoxycholic acid; Troglitazone; Troglitazone Glucuronide; Thiamin; L-threonine; thiomethyl-sulphoxide-conjugate-acetaminophen; Tolfenamic Acid; Tolfenamic Acid 1A; Tolfenamic Acid 1B; Tolfenamic Acid 1X; Tolfenamic Acid 2; Tolfenamic Acid 2A; Tolfenamic Acid 3; Tolfenamic Acid 4; N-(2-Hydroxymethyl-3-Chlorophenyl)-Anthranilic Acid; N-(2-Hydroxymethyl-3-Chloro-4-Hydroxyphenyl)-Anthranilic Acid; N-(2-Formyl-3-Chlorophenyl) Anthranilic Acid; N-(2-Methyl-3- Chloro-4-Hydroxyphenyl)-Anthranilic Acid; Tolfenamic Acid M4A; N-(2-Methyl-3-Chloro-5-Hydroxyphenyl)-Anthranilic Acid; Tolfenamic Acid M5A; Tolfenamic Acid M5B; N-(2-Carboxy-3-Chlorophenyl)-Anthranilic Acid; N-(2-Methyl-3-Chloro-4-Metoxyphenyl)-Anthranilic Acid; Telmisartan; Telmisartan Glucuronide; thiomethyl-conjugate-acetaminophen; Tolcapone; Tolcapone N-Acetyl Amino Metabolite; Tolcapone N-Acetyl Amino Glucuronide; Tolcapone Amine Derivative.

Boundary reactions, extracellular space, both ways: Tolcapone Amine Glucuronide; Tolcapone 3-Beta-D-Glucuronide; Tempol 1-O-Glucuronide And 4-O-Glucoside; Tempol 4-O-Glucoside; Tempol 4-O-Glucuronide; Tempol Hydroxylamine; Trehalose; L-tryptophan; thiomethyl-sulphoxide-acetaminophen-glucuronide; L-tyrosine; uracil; Urea; L-valine; Xanthine; Zinc.

Genes: SAG0103_RS112425, WP_001152975.1, SAG0103_RS113420, SAG0103_RS115805, SAG0103_RS114055, WP_000246611.1, SAG0103_RS120080, SAG0103_RS113805, WP_001106191.1, gyrB, WP_000734872.1, WP_017647266.1, SAG0103_RS116190, SAG0103_RS113120, SAG0103_RS118575, dnaA, SAG0103_RS112825, SAG0103_RS111145, SAG0103_RS115555, SAG0103_RS115900, SAG0103_RS115225, SAG0103_RS112520, SAG0103_RS115810, SAG0103_RS111240, QOR44_RS07790, SAG0103_RS111765, SAG0103_RS111235, WP_000221690.1, SAG0103_RS118580, SAG0103_RS112925, SAG0103_RS111360, SAG0103_RS114765, SAG0103_RS114755, SAG0103_RS111575, SAG0103_RS114710, SAG0103_RS114840, SAG0103_RS117655, SAG0103_RS117470, SAG0103_RS118965, SAG0103_RS115560, fmt, SAG0103_RS113950, SAG0103_RS114680, SAG0103_RS112205, SAG0103_RS116505, SAG0103_RS114720, SAG0103_RS116530, SAG0103_RS111075, SAG0103_RS115330, SAG0103_RS118710, SAG0103_RS119110, SAG0103_RS113485, SAG0103_RS114775, SAG0103_RS114685, SAG0103_RS114760, SAG0103_RS112130, SAG0103_RS114800, SAG0103_RS112730, SAG0103_RS111770, SAG0103_RS118715, SAG0103_RS114730, SAG0103_RS114830, SAG0103_RS113295, SAG0103_RS115170, SAG0103_RS115975, SAG0103_RS113905, SAG0103_RS118630, SAG0103_RS114690, SAG0103_RS118260, SAG0103_RS115970, SAG0103_RS113875, SAG0103_RS111565, SAG0103_RS117350, SAG0103_RS117355, SAG0103_RS118680, SAG0103_RS114695, SAG0103_RS116725, SAG0103_RS114715, SAG0103_RS116200, SAG0103_RS118705, SAG0103_RS114770, SAG0103_RS116475, SAG0103_RS118700, SAG0103_RS114735, SAG0103_RS114815, SAG0103_RS112720, SAG0103_RS115340, SAG0103_RS113015, SAG0103_RS114340, SAG0103_RS118980, SAG0103_RS114745, SAG0103_RS114150, SAG0103_RS114725, SAG0103_RS112475, SAG0103_RS115165, SAG0103_RS111755, SAG0103_RS114740, SAG0103_RS119315, SAG0103_RS116480, SAG0103_RS114780, SAG0103_RS110920, SAG0103_RS111570, SAG0103_RS114805, SAG0103_RS114705, SAG0103_RS114890, SAG0103_RS117275, SAG0103_RS114750, SAG0103_RS114700, SAG0103_RS116710, SAG0103_RS116715, WP_000754611.1, SAG0103_RS119820, SAG0103_RS114810, WP_001871254.1, SAG0103_RS116185, SAG0103_RS119675, SAG0103_RS114920, SAG0103_RS113425, SAG0103_RS113440, SAG0103_RS113445, SAG0103_RS114985

Subsystem: Exchange/demand reaction